Pseudomonas_aeruginosa_H47921_SEED_model (liaochen1988/Source_code_for_Pseudomonas_Metabolomics_Paper): Carbon fixation in photosynthetic organisms
Organism: Pseudomonas aeruginosa
5 reactions and 6 genes.
The model file names no subsystems; reactions are grouped by the subsystem or pathway that their identifiers have in BiGG, VMH, KEGG or MetaCyc, so a group may be only a fragment of its pathway.

1. ATP:D-ribulose-5-phosphate 1-phosphotransferase, EC 2.7.1.19
   ATP + D-Ribulose5-phosphate <-> ADP + H+ + D-Ribulose 1,5-bisphosphate  (cytosol_0)
   Genes: fig|287.6621.peg.3435

2. Sedoheptulose 1,7-bisphosphate D-glyceraldehyde-3-phosphate-lyase, EC 4.1.2.-, 4.1.2.13
   Sedoheptulose 1,7-bisphosphate <-> Glycerone-phosphate + D-Erythrose4-phosphate  (cytosol_0)
   Genes: fig|287.6621.peg.663

3. D Fructose 6 phosphate D glyceraldehyde 3 phosphate glycolaldehyde transferase, EC 2.2.1.1
   D-fructose-6-phosphate + Glyceraldehyde3-phosphate <-> D-Xylulose5-phosphate + D-Erythrose4-phosphate  (cytosol_0)
   Genes: fig|287.6621.peg.656

4. Sedoheptulose 1,7-bisphosphate 1-phosphohydrolase, EC 3.1.3.11, 3.1.3.37
   H2O + Sedoheptulose 1,7-bisphosphate -> Phosphate + Sedoheptulose7-phosphate  (cytosol_0)
   Genes: fig|287.6621.peg.6

5. D fructose 6 phosphate D erythrose 4 phosphate lyase adding phosphate acetyl phosphate forming, EC 4.1.2.22
   Phosphate + D-fructose-6-phosphate -> H2O + Acetylphosphate + D-Erythrose4-phosphate  (cytosol_0)
   Genes: fig|287.6621.peg.2675 or fig|287.6621.peg.1526

Genes: fig|287.6621.peg.3435, fig|287.6621.peg.663, fig|287.6621.peg.6, fig|287.6621.peg.2675, fig|287.6621.peg.1526, fig|287.6621.peg.656